Sterol Metabolism in Saccharomyces cerevisiae S288C
Subsystem of 160422_test (tlawrence3/Tasmanian-Devil), a genome-scale metabolic model of Saccharomyces cerevisiae S288C. It holds 31 reactions and 20 genes.
The model file names no subsystems; reactions are grouped by the subsystem or pathway that their identifiers have in BiGG, VMH, KEGG or MetaCyc, so a group may be only a fragment of its pathway.

- 0.01 episterol ester yeast specific + H2O -> 0.01 episterol + H + 0.02 Hexadecanoate n C160 + 0.655 Hexadecenoate n C161 + 0.01 hexacosanoate n C260 + 0.03 octadecanoate n C180 + 0.27 octadecenoate n C181 + 0.015 tetradecanoate n C140 in the extracellular space. Episterol ester hydrolase  yeast specific  extracellular, encoded by YEH2.
- 0.01 ergosterol ester yeast specific + H2O -> 0.01 Ergosterol + H + 0.02 Hexadecanoate n C160 + 0.655 Hexadecenoate n C161 + 0.01 hexacosanoate n C260 + 0.03 octadecanoate n C180 + 0.27 octadecenoate n C181 + 0.015 tetradecanoate n C140 in the extracellular space. Ergosterol ester hydrolase  yeast specific  extracellular, encoded by YEH2.
- 0.01 fecosterol ester yeast specific + H2O -> 0.01 fecosterol + H + 0.02 Hexadecanoate n C160 + 0.655 Hexadecenoate n C161 + 0.01 hexacosanoate n C260 + 0.03 octadecanoate n C180 + 0.27 octadecenoate n C181 + 0.015 tetradecanoate n C140 in the extracellular space. Fecosterol ester hydrolase  yeast specific  extracellular, encoded by YEH2.
- H2O + 0.01 lanosterol ester yeast specific -> H + 0.02 Hexadecanoate n C160 + 0.655 Hexadecenoate n C161 + 0.01 hexacosanoate n C260 + 0.01 Lanosterol + 0.03 octadecanoate n C180 + 0.27 octadecenoate n C181 + 0.015 tetradecanoate n C140 in the extracellular space. Lanosterol ester hydrolase  yeast specific  extracellular, encoded by YEH2.
- S Squalene 2 3 epoxide -> Lanosterol in the cytosol. Lanosterol synthase (EC 5.4.99.7), encoded by ERG7.
- 0.655 Hexadecenoyl CoA n C161CoA + 0.01 Hexacosanoyl CoA n C260CoA + 0.01 Lanosterol + 0.27 Octadecenoyl CoA n C181CoA + 0.02 Palmitoyl CoA n C160CoA + 0.03 Stearoyl CoA n C180CoA + 0.015 Tetradecanoyl CoA n C140CoA -> Coenzyme_A + 0.01 lanosterol ester yeast specific in the cytosol. Acyl CoAlanosterol acyltransferase  yeast specific, encoded by ARE1.
- H2O + 0.01 lanosterol ester yeast specific -> H + 0.02 Hexadecanoate n C160 + 0.655 Hexadecenoate n C161 + 0.01 hexacosanoate n C260 + 0.01 Lanosterol + 0.03 octadecanoate n C180 + 0.27 octadecenoate n C181 + 0.015 tetradecanoate n C140 in the cytosol. Lanosterol ester hydrolase  yeast specific, encoded by TGL1 or YEH1.
- 2 H + Lanosterol + 3 Nicotinamide adenine dinucleotide reduced + 3 O2 -> 4 4 dimethylcholesta 8 14 24 trienol + Formate + 4 H2O + 3 Nicotinamide adenine dinucleotide in the cytosol. Cytochrome P450 lanosterol 14 alpha demethylase  NAD, encoded by (CYB5 and ERG11 and MCR1) or (CBR1 and CYB5 and ERG11).
- 4 4 dimethylcholesta 8 14 24 trienol + H + Nicotinamide adenine dinucleotide phosphate reduced -> 4 4 dimethylzymosterol + Nicotinamide adenine dinucleotide phosphate in the cytosol. C 14 sterol reductase, encoded by ERG24.
- 4 4 dimethylzymosterol + 3 H + 3 Nicotinamide adenine dinucleotide phosphate reduced + 3 O2 -> 4 Methylzymosterol intermediate 1 + 4 H2O + 3 Nicotinamide adenine dinucleotide phosphate in the cytosol. C 4 sterol methyl oxidase  4 4 dimethylzymosterol, encoded by ERG25.
- 4 Methylzymosterol intermediate 1 + Nicotinamide adenine dinucleotide -> 4 Methylzymosterol intermediate 2 + CO2 + H + Nicotinamide adenine dinucleotide reduced in the cytosol. C 3 sterol dehydrogenase  4 methylzymosterol (EC 5.3.3.1), encoded by ERG26.
- 4 Methylzymosterol intermediate 2 + H + Nicotinamide adenine dinucleotide phosphate reduced -> 4_methylzymosterol + Nicotinamide adenine dinucleotide phosphate in the cytosol. C 3 sterol keto reductase  4 methylzymosterol (EC 1.1.1.270), encoded by ERG27.
- 4_methylzymosterol + 3 H + 3 Nicotinamide adenine dinucleotide phosphate reduced + 3 O2 -> 4 H2O + 3 Nicotinamide adenine dinucleotide phosphate + zymosterol intermediate 1 in the cytosol. C 4 sterol methyl oxidase  4 methylzymosterol, encoded by ERG25.
- Nicotinamide adenine dinucleotide + zymosterol intermediate 1 -> CO2 + H + Nicotinamide adenine dinucleotide reduced + zymosterol intermediate 2 in the cytosol. C 3 sterol dehydrogenase  zymosterol (EC 5.3.3.1), encoded by ERG26.
- H + Nicotinamide adenine dinucleotide phosphate reduced + zymosterol intermediate 2 -> Nicotinamide adenine dinucleotide phosphate + zymosterol in the cytosol. C 3 sterol keto reductase  zymosterol, encoded by ERG27.
- S Adenosyl L methionine + O2 + zymosterol -> S Adenosyl L homocysteine + Ergosta 5 7 22 24 28 tetraen 3beta ol + 2 H2O + H in the cytosol. Cholestenol delta isomerase  lumped reaction (EC 5.3.3.5), no gene assigned.
- S Adenosyl L methionine + zymosterol -> S Adenosyl L homocysteine + fecosterol + H in the cytosol. S adenosyl methionine delta 24 sterol c methyltransferase (EC 2.1.1.41), encoded by ERG6.
- fecosterol -> episterol in the cytosol. C 8 sterol isomerase, encoded by ERG2.
- episterol + H + Nicotinamide adenine dinucleotide phosphate reduced + O2 -> ergosta 5 7 24 28 trienol + 2 H2O + Nicotinamide adenine dinucleotide phosphate in the cytosol. C 5 sterol desaturase, encoded by ERG3.
- ergosta 5 7 24 28 trienol + H + Nicotinamide adenine dinucleotide phosphate reduced + O2 -> Ergosta 5 7 22 24 28 tetraen 3beta ol + 2 H2O + Nicotinamide adenine dinucleotide phosphate in the cytosol. C 22 sterol desaturase  NADP, encoded by ERG5 and NCP1.
- ergosta 5 7 24 28 trienol + H + Nicotinamide adenine dinucleotide reduced + O2 -> Ergosta 5 7 22 24 28 tetraen 3beta ol + 2 H2O + Nicotinamide adenine dinucleotide in the cytosol. C 22 sterol desaturase  NAD, encoded by (CBR1 and CYB5 and ERG5) or (CYB5 and ERG5 and MCR1).
- 0.01 episterol + 0.655 Hexadecenoyl CoA n C161CoA + 0.01 Hexacosanoyl CoA n C260CoA + 0.27 Octadecenoyl CoA n C181CoA + 0.02 Palmitoyl CoA n C160CoA + 0.03 Stearoyl CoA n C180CoA + 0.015 Tetradecanoyl CoA n C140CoA -> Coenzyme_A + 0.01 episterol ester yeast specific in the cytosol. Acyl CoAepisterol acyltransferase  yeast specific, encoded by ARE1.
- 0.01 episterol ester yeast specific + H2O -> 0.01 episterol + H + 0.02 Hexadecanoate n C160 + 0.655 Hexadecenoate n C161 + 0.01 hexacosanoate n C260 + 0.03 octadecanoate n C180 + 0.27 octadecenoate n C181 + 0.015 tetradecanoate n C140 in the cytosol. Episterol ester hydrolase  yeast specific, encoded by YEH1 or TGL1.
- 0.01 fecosterol + 0.655 Hexadecenoyl CoA n C161CoA + 0.01 Hexacosanoyl CoA n C260CoA + 0.27 Octadecenoyl CoA n C181CoA + 0.02 Palmitoyl CoA n C160CoA + 0.03 Stearoyl CoA n C180CoA + 0.015 Tetradecanoyl CoA n C140CoA -> Coenzyme_A + 0.01 fecosterol ester yeast specific in the cytosol. Acyl CoAfecosterol acyltransferase  yeast specific, encoded by ARE1.
- 0.01 fecosterol ester yeast specific + H2O -> 0.01 fecosterol + H + 0.02 Hexadecanoate n C160 + 0.655 Hexadecenoate n C161 + 0.01 hexacosanoate n C260 + 0.03 octadecanoate n C180 + 0.27 octadecenoate n C181 + 0.015 tetradecanoate n C140 in the cytosol. Fecosterol ester hydrolase  yeast specific, encoded by TGL1 or YEH1.
- 0.655 Hexadecenoyl CoA n C161CoA + 0.01 Hexacosanoyl CoA n C260CoA + 0.27 Octadecenoyl CoA n C181CoA + 0.02 Palmitoyl CoA n C160CoA + 0.03 Stearoyl CoA n C180CoA + 0.015 Tetradecanoyl CoA n C140CoA + 0.01 zymosterol -> Coenzyme_A + 0.01 zymosterol ester yeast specific in the cytosol. Acyl CoAzymosterol acyltransferase  yeast specific, encoded by ARE1.
- H2O + 0.01 zymosterol ester yeast specific -> H + 0.02 Hexadecanoate n C160 + 0.655 Hexadecenoate n C161 + 0.01 hexacosanoate n C260 + 0.03 octadecanoate n C180 + 0.27 octadecenoate n C181 + 0.015 tetradecanoate n C140 + 0.01 zymosterol in the cytosol. Zymosterol ester hydrolase  yeast specific, encoded by TGL1 or YEH1.
- 2 Farnesyl_diphosphate + H + Nicotinamide adenine dinucleotide phosphate reduced -> Nicotinamide adenine dinucleotide phosphate + 2 Diphosphate + Squalene in the cytosol. Squalene synthase (EC 2.5.1.21), encoded by ERG9.
- H2O + 0.01 zymosterol ester yeast specific -> H + 0.02 Hexadecanoate n C160 + 0.655 Hexadecenoate n C161 + 0.01 hexacosanoate n C260 + 0.03 octadecanoate n C180 + 0.27 octadecenoate n C181 + 0.015 tetradecanoate n C140 + 0.01 zymosterol in the extracellular space. Zymosterol ester hydrolase  yeast specific  extracellular, encoded by YEH2.
- 0.01 Ergosterol + 0.655 Hexadecenoyl CoA n C161CoA + 0.01 Hexacosanoyl CoA n C260CoA + 0.27 Octadecenoyl CoA n C181CoA + 0.02 Palmitoyl CoA n C160CoA + 0.03 Stearoyl CoA n C180CoA + 0.015 Tetradecanoyl CoA n C140CoA -> Coenzyme_A + 0.01 ergosterol ester yeast specific in the cytosol. Acyl CoAergosterol acyltransferase  yeast specific, encoded by ARE1 or ARE2.
- 0.01 ergosterol ester yeast specific + H2O -> 0.01 Ergosterol + H + 0.02 Hexadecanoate n C160 + 0.655 Hexadecenoate n C161 + 0.01 hexacosanoate n C260 + 0.03 octadecanoate n C180 + 0.27 octadecenoate n C181 + 0.015 tetradecanoate n C140 in the cytosol. Ergosterol ester hydrolase  yeast specific, encoded by TGL1 or YEH1.